KBase model GCF_000468615.2: Citric Acid Cycle
Organism: Cellulophaga baltica 18
3 reactions and 3 genes.
The model file names no subsystems; reactions are grouped by the subsystem or pathway that their identifiers have in BiGG, VMH, KEGG or MetaCyc, so a group may be only a fragment of its pathway.

reaction | equation | compartment | EC | gene rule | PMID
rxn08528_c0: fumarate reductase | Fumarate + 2-Demethylmenaquinol 8 <-> Succinate + 2-Demethylmenaquinone 8 | cytosol | 1.3.99.1 | M666_RS05625 or (M666_RS05625 and M666_RS05620) | -
rxn08527_c0: fumarate reductase | Fumarate + Menaquinol 8 <-> Succinate + Menaquinone 8 | cytosol | 1.3.99.1 | M666_RS05625 or (M666_RS05625 and M666_RS05620) | -
rxn08901_c0: Malate dehydrogenase (menaquinone 8 as acceptor) | L-Malate + Menaquinone 8 -> Oxaloacetate + Menaquinol 8 | cytosol | 1.1.99.16 | mqo [M666_RS00460] | -